One subsystem of EMBL GEMs Bacillus clausii KSM K16, a genome-scale metabolic model of Bacillus clausii KSM K16: 3 reactions and 1 gene.
The model file names no subsystems; reactions are grouped by the subsystem or pathway that their identifiers have in BiGG, VMH, KEGG or MetaCyc, so a group may be only a fragment of its pathway.

1. Galactose 1 phosphate uridylyltransferase, EC 2.7.7.64
   Alpha-D-Galactose 1-phosphate + H+ + UTP <-> Diphosphate + UDPgalactose  (cytosol)
   Genes: WP_011248062.1

2. Beta-glucuronidase (tryptophanyl)
   H2O + Tryptophanyl-beta-D-glucuronide -> D-Glucuronate + H+ + L-Tryptophan  (cytosol)

3. Glucuronosyltransferase (tryptophanyl)
   L-Tryptophan + UDP-D-glucuronate <-> UDP + Tryptophanyl-beta-D-glucuronide  (cytosol)

Subsystem: Galactose metabolism